# Cardiolipin Biosynthesis CL(a-13:0/19:0/21:0/25:0) (SMP0327875)

Organism: Mus musculus
Category: Metabolite Pathway / Metabolic

## Description
Cardiolipin (CL) is an important component of the inner mitochondrial membrane where it constitutes about 20% of the total lipid composition. It is essential for the optimal function of numerous enzymes that are involved in mitochondrial energy metabolism (Wikipedia). Cardiolipin biosynthesis occurs mainly in the mitochondria, but there also exists an alternative synthesis route for CDP-diacylglycerol that takes place in the endoplasmic reticulum. This second route may supplement this pathway. All membrane-localized enzymes are coloured dark green in the image. First, dihydroxyacetone phosphate (or glycerone phosphate) from glycolysis is used by the cytosolic enzyme glycerol-3-phosphate dehydrogenase [NAD(+)] to synthesize sn-glycerol 3-phosphate. Second, the mitochondrial outer membrane enzyme glycerol-3-phosphate acyltransferase esterifies an acyl-group to the sn-1 position of sn-glycerol 3-phosphate to form 1-acyl-sn-glycerol 3-phosphate (lysophosphatidic acid or LPA). Third, the enzyme 1-acyl-sn-glycerol-3-phosphate acyltransferase converts LPA into phosphatidic acid (PA or 1,2-diacyl-sn-glycerol 3-phosphate) by esterifying an acyl-group to the sn-2 position of the glycerol backbone. PA is then transferred to the inner mitochondrial membrane to continue cardiolipin synthesis. Fourth, magnesium-dependent phosphatidate cytidylyltransferase catalyzes the conversion of PA into CDP-diacylglycerol. Fifth, CDP-diacylglycerol--glycerol-3-phosphate 3-phosphatidyltransferase synthesizes phosphatidylglycerophosphate (PGP). Sixth, phosphatidylglycerophosphatase and protein-tyrosine phosphatase dephosphorylates PGP to form phosphatidylglycerol (PG). Last, cardiolipin synthase catalyzes the synthesis of cardiolipin by transferring a phosphatidyl group from a second CDP-diacylglycerol to PG. It requires a divalent metal cation cofactor.

## References
PMID 3027100, PMID 3755721, PMID 3015943, PMID 1721057, PMID 16682971, PMID 16141072